SRR9275195.asm1 (Gibbons-Lab/2021_microbiome_course_data): Amino acids and related molecules
Organism: an organism or community that the file does not name
18 reactions and 10 genes.
The model file names no subsystems; reactions are grouped by the subsystem or pathway that their identifiers have in BiGG, VMH, KEGG or MetaCyc, so a group may be only a fragment of its pathway.

1. Tetrahydrodipicolinate acetyltransferase (APATi), EC 2.3.1.-, 2.3.1.89
   Acetyl-CoA + H2O + 2,3,4,5-Tetrahydrodipicolinate <-> N Acetyl L 2 amino 6 oxopimelate + CoA  (cytosol)

2. Acetyl L L diaminopimelate aminotransferase (APTA1i)
   N Acetyl L 2 amino 6 oxopimelate + L-Glutamate -> N6 Acetyl LL 2 6 diaminopimelate + 2-Oxoglutarate  (cytosol)
   Genes: k141_21_50

3. N6 acetyl LL 2 6 diaminoheptanedioate amidohydrolase (ADPDA)
   N6 Acetyl LL 2 6 diaminopimelate + H2O <-> LL-2,6-Diaminoheptanedioate + Acetate  (cytosol)

4. Dihydroxy acid dehydratase  2 3 dihydroxy 3 methylpentanoate (DHAD3)
   (R)-2,3-Dihydroxy-3-methylpentanoate -> R 2 Oxo 3 methylpentanoate + H2O  (cytosol)
   Genes: k141_20_56

5. Isoleucine dehydrogenase (ILEDHr), EC 1.4.1.20, 1.4.1.9
   H2O + L-Isoleucine + NAD+ <-> R 2 Oxo 3 methylpentanoate + H+ + NADH + Ammonium  (cytosol)

6. 3 hydroxyisobutyryl CoA hydrolase (HIBHr), EC 3.1.2.4
   H2O + S 3 Hydroxyisobutyryl CoA C25H38N7O18P3S -> 3-Hydroxy-2-methylpropanoate + CoA + 2 H+  (cytosol)

7. Imidazole glycerol 3 phosphate synthase (IG3PS_1), EC 2.4.2.-, 4.1.3.-
   L-Glutamine + 5-[(5-phospho-1-deoxyribulos-1-ylamino)methylideneamino]-1-(5-phosphoribosyl)imidazole-4-carboxamide -> 5-Amino-1-(5-Phospho-D-ribosyl)imidazole-4-carboxamide + D-erythro-1-(Imidazol-4-yl)glycerol 3-phosphate + L-Glutamate + H+  (cytosol)
   Genes: k141_34_103 or (k141_34_103 and k141_3_153)

8. Imidazoleglycerol phosphate dehydratase (IGPDH_1), EC 4.2.1.19
   D-erythro-1-(Imidazol-4-yl)glycerol 3-phosphate -> H2O + 3-(Imidazol-4-yl)-2-oxopropyl phosphate  (cytosol)
   Genes: k141_3_155

9. Ornithine transacetylase (ORNTAC_1), EC 2.3.1.35
   N2-Acetyl-L-ornithine + L-Glutamate <-> N-Acetyl-L-glutamate + L Ornithine  (cytosol)
   Genes: k141_45_105

10. Ornithine carbamoyltransferase (OCBT_1), EC 2.1.3.3
   Carbamoyl phosphate + L Ornithine <-> L-Citrulline + H+ + Phosphate  (cytosol)
   Genes: k141_45_102

11. L methionine S oxide reductase  trdrd (METSR_S1), EC 1.8.4.13, 1.8.4.14
   L Methionine S oxide + Reduced thioredoxin -> H2O + L-Methionine + Oxidized thioredoxin  (cytosol)
   Genes: k141_21_111

12. L methionine R oxide  H2O2 (METSR_R2)
   Hydrogen peroxide + L-Methionine -> H2O + L methionine R oxide  (cytosol)
   Genes: k141_21_111

13. L methionine R oxide reductase  trdrd (METSR_R1)
   L methionine R oxide + Reduced thioredoxin -> H2O + L-Methionine + Oxidized thioredoxin  (cytosol)
   Genes: k141_21_111

14. Phosphoribosyl AMP cyclohydrolase (PRAMPC_1), EC 3.5.4.19
   H2O + 1-(5-Phosphoribosyl)-AMP -> 1-(5-Phosphoribosyl)-5-[(5-phosphoribosylamino)methylideneamino]imidazole-4-carboxamide  (cytosol)
   Genes: k141_34_102

15. Sulfinoalanine decarboxylase (SALADC2), EC 4.1.1.15, 4.1.1.29
   L-Cysteate + H+ -> CO2 + Taurine  (cytosol)

16. O succinylhomoserine lyase  methanethiol (SHSL3), EC 4.2.99.9
   Methanethiol + O-Succinyl-L-homoserine -> H+ + L-Methionine + Succinate  (cytosol)
   Genes: k141_11_45

17. Tryptophanase  L cysteine (TRPAS1), EC 4.4.1.1, 4.4.1.28, 4.4.1.8
   L-Cysteine + H2O -> Hydrogen sulfide + Ammonium + Pyruvate  (cytosol)
   Genes: k141_11_45

18. 2 keto 4 methylthiobutyrate transamination (UNK5)
   2-keto-4-methylthiobutyrate + L-Aspartate -> L-Methionine + Oxaloacetate  (cytosol)
   Genes: k141_21_50

Genes: k141_21_50, k141_20_56, k141_34_103, k141_3_153, k141_3_155, k141_21_111, k141_45_102, k141_45_105, k141_34_102, k141_11_45